# Cardiolipin Biosynthesis CL(i-12:0/a-15:0/i-17:0/i-12:0)[rac] (SMP0592048)

Organism: Rattus norvegicus
Category: Metabolite Pathway / Metabolic
Propagated by homology from SMP0363017

## Summary
Cardiolipin (CL) is an important component of the inner mitochondrial membrane where it constitutes about 20% of the total lipid composition. It is essential for the optimal function of numerous enzymes that are involved in mitochondrial energy metabolism (Wikipedia). Cardiolipin biosynthesis occurs mainly in the mitochondria, but there also exists an alternative synthesis route for CDP-diacylglycerol that takes place in the endoplasmic reticulum. This second route may supplement this pathway. All membrane-localized enzymes are coloured dark green in the image. First, dihydroxyacetone phosphate (or glycerone phosphate) from glycolysis is used by the cytosolic enzyme glycerol-3-phosphate dehydrogenase [NAD(+)] to synthesize sn-glycerol 3-phosphate. Second, the mitochondrial outer membrane enzyme glycerol-3-phosphate acyltransferase esterifies an acyl-group to the sn-1 position of sn-glycerol 3-phosphate to form 1-acyl-sn-glycerol 3-phosphate (lysophosphatidic acid or LPA). Third, the enzyme 1-acyl-sn-glycerol-3-phosphate acyltransferase converts LPA into phosphatidic acid (PA or 1,2-diacyl-sn-glycerol 3-phosphate) by esterifying an acyl-group to the sn-2 position of the glycerol backbone. PA is then transferred to the inner mitochondrial membrane to continue cardiolipin synthesis. Fourth, magnesium-dependent phosphatidate cytidylyltransferase catalyzes the conversion of PA into CDP-diacylglycerol. Fifth, CDP-diacylglycerol--glycerol-3-phosphate 3-phosphatidyltransferase synthesizes phosphatidylglycerophosphate (PGP). Sixth, phosphatidylglycerophosphatase and protein-tyrosine phosphatase dephosphorylates PGP to form phosphatidylglycerol (PG). Last, cardiolipin synthase catalyzes the synthesis of cardiolipin by transferring a phosphatidyl group from a second CDP-diacylglycerol to PG. It requires a divalent metal cation cofactor.

## References
PMID 15057822, PMID 22673903, PMID 15489334, PMID 15632090